112904.0 (lanl/friendlyNets): Galactose metabolism
Organism: Enterococcus villorum
14 reactions and 22 genes.
The model file names no subsystems; reactions are grouped by the subsystem or pathway that their identifiers have in BiGG, VMH, KEGG or MetaCyc, so a group may be only a fragment of its pathway.

1. UDPglucose 4-epimerase (rxn00214_c0), EC 5.1.3.2
   UDP-glucose ⇌ UDP-galactose  (cytosol)
   Genes: WP_081183564.1 or WP_081184558.1 or WP_081183842.1 or WP_081182232.1

2. UDPglucose:alpha-D-galactose-1-phosphate uridylyltransferase (rxn00701_c0), EC 2.7.7.12
   UDP-glucose + D-Galactose 1-phosphate ⇌ UDP-galactose + Glucose-1-phosphate  (cytosol)
   Genes: WP_081183840.1

3. Protein-N(pai)-phosphohistidine:sugar N(pai)-phosphotransferase (rxn06934_c0), EC 2.7.1.69
   Dulcose + Protein N-pros-phosphohistidine ⇌ Galactitol 1-phosphate + Protein histidine  (cytosol)
   Genes: WP_010751812.1 or WP_010751544.1 or WP_010750802.1 or WP_081184722.1 or WP_081184002.1 or WP_010751811.1 or WP_081184724.1 or WP_081184722.1 or WP_081183269.1 or WP_081184000.1

4. N-Acetyl-D-galactosamine 6-phosphate amidohydrolase (rxn03504_c0), EC 3.5.1.25
   N-Acetyl-D-galactosamine 6-phosphate + H2O ⇌ D-Galactosamine 6-phosphate + Acetate  (cytosol)
   Genes: WP_010751199.1

5. a-galactosidase (stachyose) (rxn02596_c0), EC 3.2.1.22
   Stachyose + H2O → Galactose + Melitose  (cytosol)
   Genes: WP_081181829.1

6. melibiose galactohydrolase (rxn00817_c0), EC 3.2.1.22
   Melibiose + H2O ⇌ D-Glucose + Galactose  (cytosol)
   Genes: WP_081181829.1

7. ATP:D-galactose 1-phosphotransferase (rxn00808_c0), EC 2.7.1.6
   ATP + Galactose → ADP + H+ + D-Galactose 1-phosphate  (cytosol)
   Genes: WP_081182954.1

8. UTP:alpha-D-galactose-1-phosphate uridylyltransferase (rxn00355_c0), EC 2.7.7.10
   D-Galactose 1-phosphate + UTP → PPi + UDP-galactose  (cytosol)
   Genes: WP_081183840.1

9. Raffinose galactohydrolase (rxn00818_c0), EC 3.2.1.22
   Melitose + H2O → Sucrose + Galactose  (cytosol)
   Genes: WP_081181829.1

10. Lactose 6-phosphate 6-phosphogalactohydrolase (rxn02332_c0), EC 3.2.1.85
   H2O + Lactose-6-phosphate → beta-D-Glucose + 6-Phospho-D-galactose  (cytosol)
   Genes: WP_081184371.1

11. D-Galactose 6-phosphate ketol-isomerase (rxn02318_c0), EC 5.3.1.26
   6-Phospho-D-galactose ⇌ D-Tagatose 6-phosphate  (cytosol)
   Genes: WP_081184373.1 or WP_081184374.1

12. ATP:D-tagatose-6-phosphate 1-phosphotransferase (rxn02314_c0), EC 2.7.1.11, 2.7.1.144, 2.7.1.56
   D-Tagatose 6-phosphate + ATP → D-Tagatose 1,6-biphosphate + ADP + H+  (cytosol)
   Genes: WP_010751347.1

13. D-tagatose 1,6-bisphosphate D-glyceraldehyde-3-phosphate-lyase (glycerone-phosphate-forming) (rxn00787_c0), EC 4.1.2.40
   D-Tagatose 1,6-biphosphate ⇌ Glycerone-phosphate + Glyceraldehyde3-phosphate  (cytosol)
   Genes: WP_081184375.1

14. rxn03838 (rxn03838_c0), EC 3.2.1.22
   Manninotriose + H2O → Galactose + Melibiose  (cytosol)
   Genes: WP_081181829.1

Genes: WP_010751347.1, WP_081183564.1, WP_081184558.1, WP_081183842.1, WP_081182232.1, WP_081184375.1, WP_010751812.1, WP_010751544.1, WP_010750802.1, WP_081184722.1, WP_081184002.1, WP_010751811.1, WP_081184724.1, WP_081183269.1, WP_081184000.1, WP_081184373.1, WP_081184374.1, WP_081181829.1, WP_081183840.1, WP_010751199.1, WP_081184371.1, WP_081182954.1